Vancomycin resistance - Rickettsia conorii subsp. heilongjiangensis
KEGG pathway rhe01502
Organism: Rickettsia conorii subsp. heilongjiangensis (Prokaryotes > Bacteria > Alphaproteobacteria > Rickettsia)
Derived from the reference map by orthology, which does not show that the pathway is active here.
Only part of this genome's gene assignments is listed here.
Class: Human Diseases > Drug resistance: antimicrobial

[Genes]
mraY (Rh054_05020): phospho-N-acetylmuramoyl-pentapeptide-transferase [K01000; EC 2.7.8.13]
alr (Rh054_00755): alanine racemase [K01775; EC 5.1.1.1]
ddl (Rh054_01905): D-alanine--D-alanine ligase [K01921; EC 6.3.2.4]
Rh054_05025: UDP-N-acetylmuramoylalanyl-D-glutamyl-2,6-diaminopimelate--D-alanyl-D-alanyl ligase [K01929; EC 6.3.2.10]
murG (Rh054_03190): undecaprenyldiphospho-muramoylpentapeptide beta-N-acetylglucosaminyltransferase [K02563; EC 2.4.1.227]
